Exchange and demand reactions in an organism or community that the file does not name
Subsystem of Diseases of signal transduction (crisostomi/biology-thesis), a genome-scale metabolic model of an organism or community that the file does not name. It holds 6 reactions.

Boundary reactions, cytosol, leaves the system: pS45-beta-catenin:p-Axin:GSK3 del304-316:CK1alpha:APC:PP2A:AMER1 complex; APC polyubiquitination mutants.
Boundary reactions, nucleoplasm, leaves the system: defective AMER1 gene; defective AXIN1 gene.
Boundary reactions, endoplasmic reticulum lumen, leaves the system: N-terminal CHOL-Hh fragments.
Boundary reactions, plasma membrane, leaves the system: TTR:RBP4:atROL:STRA6 mutants.